One subsystem of ecMycoModel_max (Blanka-Izso/GECKO), a genome-scale metabolic model of Mycobacterium tuberculosis H37Rv: 8 reactions and 5 genes.
The model file names no subsystems; reactions are grouped by the subsystem or pathway that their identifiers have in BiGG, VMH, KEGG or MetaCyc, so a group may be only a fragment of its pathway.

1. Carboxylic acid dissociation
   CO2 + H2O -> Carbonic acid  (cytosol)
   Genes: Rv3273

2. Carboxylic acid dissociation (reversible)
   Carbonic acid -> CO2 + H2O  (cytosol)
   Genes: Rv3273

3. Carboxylic acid dissociation (reversible)
   Carbonic acid -> CO2 + H2O  (cytosol)
   Genes: canB

4. Carboxylic acid dissociation (reversible)
   Carbonic acid -> CO2 + H2O  (cytosol)
   Genes: canA

5. Carboxylic acid dissociation
   CO2 + H2O -> Carbonic acid  (cytosol)
   Genes: canB

6. Carboxylic acid dissociation
   CO2 + H2O -> Carbonic acid  (cytosol)
   Genes: canA

7. Nitrite reductase (NADH)
   4 H+ + 3 NADH + Nitrite -> H2O + 3 NAD+ + Ammonium hydroxide  (cytosol)
   Genes: nirB and nirD

8. Nitrite reductase (NADPH), EC 1.7.1.4
   4 H+ + 3 NADPH + Nitrite + 0.193058 prot_Rv0252 + 0.0265598 prot_Rv0253 -> H2O + 3 NADP+ + Ammonium hydroxide  (cytosol)
   Genes: nirB and nirD

Genes: Rv3273, canB, canA, nirB, nirD

Subsystem: Nitrogen metabolism